oleate biosynthesis III (cyanobacteria) in Stanieria cyanosphaera
Subsystem of Stanieria-Cyanosphaera (paromita98/RECONSTRUCTION-OF-GENOME-SCALE-METABOLIC-MODEL), a genome-scale metabolic model of Stanieria cyanosphaera. It holds 17 reactions and 1 gene.

1. Acyl-CoA:2-acyl-sn-glycerol-3-phosphate O-acyltransferase, EC 2.3.1.51
   Acyl-CoA + 2-Acyl-sn-glycerol 3-phosphate -> H+ + CoA + 1,2-diacyl-sn-glycerol 3-phosphate  (cytosol)
   Genes: NC_019748_1_3437989_3438633

2. 1-tetradecanoyl-sn-glycerol 3-phosphate O-acyltransferase (n-C12:0), EC 2.3.1.51
   H+ + Dodecanoyl-ACP + 1-dodecanoyl-sn-glycerol 3-phosphate -> ACP + 1,2-didodecanoyl-sn-glycerol 3-phosphate  (cytosol)
   Genes: NC_019748_1_3437989_3438633

3. 1-tetradecanoyl-sn-glycerol 3-phosphate O-acyltransferase (n-C14:0), EC 2.3.1.51
   H+ + Myristoyl-ACP + 1-tetradecanoyl-sn-glycerol 3-phosphate <-> ACP + 1,2-ditetradecanoyl-sn-glycerol 3-phosphate  (cytosol)
   Genes: NC_019748_1_3437989_3438633

4. 1-tetradec-7-enoyl-sn-glycerol 3-phosphate O-acyltransferase (n-C14:1), EC 2.3.1.51
   Tetradecenoyl-ACP + 1-tetradec-7-enoyl-sn-glycerol 3-phosphate -> ACP + 1,2-ditetradec-7-enoyl-sn-glycerol 3-phosphate  (cytosol)
   Genes: NC_019748_1_3437989_3438633

5. 1-hexadecanoyl-sn-glycerol 3-phosphate O-acyltransferase (n-C16:0), EC 2.3.1.51
   Palmitoyl-ACP + 1-hexadecanoyl-sn-glycerol 3-phosphate -> ACP + 1,2-dihexadecanoyl-sn-glycerol 3-phosphate  (cytosol)
   Genes: NC_019748_1_3437989_3438633

6. 1-hexadec-7-enoyl-sn-glycerol 3-phosphate O-acyltransferase (n-C16:1), EC 2.3.1.51
   Hexadecenoyl-ACP + 1-hexadec-9-enoyl-sn-glycerol 3-phosphate -> ACP + 1,2-dihexadec-9-enoyl-sn-glycerol 3-phosphate  (cytosol)
   Genes: NC_019748_1_3437989_3438633

7. 1-octadecanoyl-sn-glycerol 3-phosphate O-acyltransferase (n-C18:0), EC 2.3.1.51
   H+ + Octadecanoyl-ACP + 1-octadecanoyl-sn-glycerol 3-phosphate -> ACP + 1,2-dioctadecanoyl-sn-glycerol 3-phosphate  (cytosol)
   Genes: NC_019748_1_3437989_3438633

8. 1-octadec-7-enoyl-sn-glycerol 3-phosphate O-acyltransferase (n-C18:1), EC 2.3.1.51
   Octadecenoyl-ACP + 1-octadec-11-enoyl-sn-glycerol 3-phosphate -> ACP + 1,2-dioctadec-11-enoyl-sn-glycerol 3-phosphate  (cytosol)
   Genes: NC_019748_1_3437989_3438633

9. palmitoyl-1-acylglycerol-3-phosphate O-acyltransferase, EC 2.3.1.51
   Palmitoyl-CoA + 1-hexadecanoyl-sn-glycerol 3-phosphate -> CoA + 1,2-dihexadecanoyl-sn-glycerol 3-phosphate  (cytosol)
   Genes: NC_019748_1_3437989_3438633

10. myristoyl-1-acylglycerol-3-phosphate O-acyltransferase, EC 2.3.1.51
   H+ + Myristoyl-CoA + 1-tetradecanoyl-sn-glycerol 3-phosphate -> CoA + 1,2-ditetradecanoyl-sn-glycerol 3-phosphate  (cytosol)
   Genes: NC_019748_1_3437989_3438633

11. stearoyl-1-acylglycerol-3-phosphate O-acyltransferase, EC 2.3.1.51
   H+ + strcoa + 1-octadecanoyl-sn-glycerol 3-phosphate -> CoA + 1,2-dioctadecanoyl-sn-glycerol 3-phosphate  (cytosol)
   Genes: NC_019748_1_3437989_3438633

12. isoheptadecanoyl-1-acylglycerol-3-phosphate O-acyltransferase, EC 2.3.1.51
   fa11coa + 1-isoheptadecanoyl-sn-glycerol 3-phosphate -> H+ + CoA + 1,2-diisoheptadecanoyl-sn-glycerol 3-phosphate  (cytosol)
   Genes: NC_019748_1_3437989_3438633

13. anteisoheptadecanoyl-1-acylglycerol-3-phosphate O-acyltransferase, EC 2.3.1.51
   fa12coa + 1-anteisoheptadecanoyl-sn-glycerol 3-phosphate -> H+ + CoA + 1,2-dianteisoheptadecanoyl-sn-glycerol 3-phosphate  (cytosol)
   Genes: NC_019748_1_3437989_3438633

14. isotetradecanoyl-1-acylglycerol-3-phosphate O-acyltransferase, EC 2.3.1.51
   fa1coa + 1-isotetradecanoyl-sn-glycerol 3-phosphate -> H+ + CoA + 1,2-diisotetradecanoyl-sn-glycerol 3-phosphate  (cytosol)
   Genes: NC_019748_1_3437989_3438633

15. isopentadecanoyl-1-acylglycerol-3-phosphate O-acyltransferase, EC 2.3.1.51
   fa3coa + 1-isopentadecanoyl-sn-glycerol 3-phosphate -> H+ + CoA + 1,2-diisopentadecanoyl-sn-glycerol 3-phosphate  (cytosol)
   Genes: NC_019748_1_3437989_3438633

16. anteisopentadecanoyl-1-acylglycerol-3-phosphate O-acyltransferase, EC 2.3.1.51
   fa4coa + 1-anteisopentadecanoyl-sn-glycerol 3-phosphate -> H+ + CoA + 1,2-dianteisopentadecanoyl-sn-glycerol 3-phosphate  (cytosol)
   Genes: NC_019748_1_3437989_3438633

17. isohexadecanoyl-1-acylglycerol-3-phosphate O-acyltransferase, EC 2.3.1.51
   fa6coa + 1-isohexadecanoyl-sn-glycerol 3-phosphate -> H+ + CoA + 1,2-diisohexadecanoyl-sn-glycerol 3-phosphate  (cytosol)
   Genes: NC_019748_1_3437989_3438633